Pathway: Taurine and hypotaurine metabolism - Altererythrobacter sp. N1
KEGG pathway altn00430
Organism: Altererythrobacter sp. N1 (Prokaryotes > Bacteria > Alphaproteobacteria > Altererythrobacter)
Projected from a reference pathway through KEGG orthologs, so not all of it need apply to this organism.
Only part of this genome's gene assignments is listed here.
Class: Metabolism > Metabolism of other amino acids

## Reactions
  Taurine => 5-L-Glutamyl-taurine. (5-L-Glutamyl)-peptide + Taurine <=> Peptide + 5-L-Glutamyl-taurine (R01687, EC 2.3.2.2). Catalysed by gamma-glutamyltranspeptidase / glutathione hydrolase: ggt (LBX01_05055), ggt (LBX01_08630).
  L-Alanine <=> Pyruvate. L-Alanine + NAD+ + H2O <=> Pyruvate + Ammonia + NADH + H+ (R00396, EC 1.4.1.1). Catalysed by alanine dehydrogenase: ald (LBX01_08045).
